One subsystem of S1SBMLmodel (Benjamin-Reyes-S/MitoCore-curation-workflow), a genome-scale metabolic model of Homo sapiens: 12 reactions and 5 genes.

- NADPH [cytosol] + Folate [cytosol] + 0.00164391 prot_pool pseudometabolite for unmeasured proteins [autoPACMEN] → NADP [cytosol] + Dihydrofolate [cytosol]. FOLR2 Folate + NADPH + H+ --> Dihydrofolate + NADP+ (EC 1.5.1.3), encoded by DHFR. KEGG R02236. Closed in the default model.
- H [cytosol] + NADPH [cytosol] + Dihydrofolate [cytosol] + 0.0018918 prot_pool pseudometabolite for unmeasured proteins [autoPACMEN] → NADP [cytosol] + Tetrahydrofolate [cytosol]. DHFR Dihydrofolate + NADPH + H+ --> Tetrahydrofolate + NADP+ (EC 1.5.1.3), encoded by DHFR. KEGG R00939. Closed in the default model.
- ATP [cytosol] + Tetrahydrofolate [cytosol] + Formate [cytosol] + 4.56871e-05 Pseudo-metabolite of protein ENSG00000100714 [sMOMENT] + 0.00463866 prot_pool pseudometabolite for unmeasured proteins [autoPACMEN] → 10-Formyltetrahydrofolate [cytosol] + ADP [cytosol] + Orthophosphate [cytosol]. FTHFL Tetrahydrofolate + Formate + ATP --> ADP + Orthophosphate + 10-Formyltetrahydrofolate (EC 6.3.4.3), encoded by MTHFD1. KEGG R00943.
- 10-Formyltetrahydrofolate [cytosol] + H2O [cytosol] + NADP [cytosol] + 0.0283893 prot_pool pseudometabolite for unmeasured proteins [autoPACMEN] → H [cytosol] + NADPH [cytosol] + CO2 [cytosol] + Tetrahydrofolate [cytosol]. FTHFDH 10-Formyltetrahydrofolate + NADP+ + H2O --> Tetrahydrofolate + CO2 + NADPH + H+ (EC 1.5.1.6), encoded by ALDH1L1. KEGG R00941.
- 10-Formyltetrahydrofolate [cytosol] + H [cytosol] + 0.000110859 prot_pool pseudometabolite for unmeasured proteins [autoPACMEN] → H2O [cytosol] + 5,10-Methenyltetrahydrofolate [cytosol] + arm reaction metabolite for splitting of MTHFC [sMOMENT]. MTHFC 5,10-Methenyltetrahydrofolate + H2O --> 10-Formyltetrahydrofolate + H+ (EC 3.5.4.9), encoded by MTHFD2L. KEGG R01655.
- Ammonia + 5,10-Methenyltetrahydrofolate → 2 H + 5-Formiminotetrahydrofolate in the cytosol. FTCD 5-Formiminotetrahydrofolate + H+ --> 5,10-Methenyltetrahydrofolate + Ammonia (EC 4.3.1.4), encoded by FTCD. KEGG R02302.
- 2 H + 5-Formiminotetrahydrofolate → Ammonia + 5,10-Methenyltetrahydrofolate in the cytosol. FTCD 5-Formiminotetrahydrofolate + H+ --> 5,10-Methenyltetrahydrofolate + Ammonia (EC 4.3.1.4), encoded by FTCD. KEGG R02302.
- NADPH [cytosol] + 5,10-Methenyltetrahydrofolate [cytosol] + 1.50231e-05 Pseudo-metabolite of protein ENSG00000100714 [sMOMENT] + 0.00152531 prot_pool pseudometabolite for unmeasured proteins [autoPACMEN] → NADP [cytosol] + 5,10-Methylenetetrahydrofolate [cytosol]. MTHFD 5,10-Methylenetetrahydrofolate + NADP+ --> 5,10-Methenyltetrahydrofolate + NADPH (EC 1.5.1.5), encoded by MTHFD1. KEGG R01220.
- NADP [cytosol] + 5,10-Methylenetetrahydrofolate [cytosol] + 1.50231e-05 Pseudo-metabolite of protein ENSG00000100714 [sMOMENT] + 0.00152531 prot_pool pseudometabolite for unmeasured proteins [autoPACMEN] → NADPH [cytosol] + 5,10-Methenyltetrahydrofolate [cytosol]. MTHFD 5,10-Methylenetetrahydrofolate + NADP+ --> 5,10-Methenyltetrahydrofolate + NADPH (EC 1.5.1.5), encoded by MTHFD1. KEGG R01220.
- H2O [cytosol] + 5,10-Methenyltetrahydrofolate [cytosol] + 0.000110859 prot_pool pseudometabolite for unmeasured proteins [autoPACMEN] → 10-Formyltetrahydrofolate [cytosol] + H [cytosol] + arm reaction metabolite for splitting of MTHFC forward [sMOMENT]. MTHFC 5,10-Methenyltetrahydrofolate + H2O --> 10-Formyltetrahydrofolate + H+ (EC 3.5.4.9), encoded by MTHFD2L. KEGG R01655.
- 10-Formyltetrahydrofolate [cytosol] + H [cytosol] + 2.97089e-06 Pseudo-metabolite of protein ENSG00000100714 [sMOMENT] + 0.000301637 prot_pool pseudometabolite for unmeasured proteins [autoPACMEN] → H2O [cytosol] + 5,10-Methenyltetrahydrofolate [cytosol] + arm reaction metabolite for splitting of MTHFC [sMOMENT]. MTHFC 5,10-Methenyltetrahydrofolate + H2O --> 10-Formyltetrahydrofolate + H+ (EC 3.5.4.9), encoded by MTHFD1. KEGG R01655.
- H2O [cytosol] + 5,10-Methenyltetrahydrofolate [cytosol] + 2.97089e-06 Pseudo-metabolite of protein ENSG00000100714 [sMOMENT] + 0.000301637 prot_pool pseudometabolite for unmeasured proteins [autoPACMEN] → 10-Formyltetrahydrofolate [cytosol] + H [cytosol] + arm reaction metabolite for splitting of MTHFC forward [sMOMENT]. MTHFC 5,10-Methenyltetrahydrofolate + H2O --> 10-Formyltetrahydrofolate + H+ (EC 3.5.4.9), encoded by MTHFD1. KEGG R01655.

Subsystem: Folate cytosolic